A KEGG organism pathway
Organism: Sinorhizobium meliloti 2011 (Prokaryotes > Bacteria > Alphaproteobacteria > Sinorhizobium)
Derived from the reference map by orthology, which does not show that the pathway is active here.

Reaction sequence 1
1. Nitrate => Nitrite. Nitrite + Acceptor + H2O <=> Nitrate + Reduced acceptor (R00798, EC 1.7.99.-). Catalysed by assimilatory nitrate reductase catalytic subunit: narB (SM2011_b20986); nitrate reductase (cytochrome): napA (SM2011_a1236); nitrate reductase (cytochrome), electron transfer subunit: napB (SM2011_a1233).
* Alternative to step 1: Nitrate => Nitrite. 2 Ferrocytochrome + Nitrate <=> 2 Ferricytochrome + Nitrite + H2O (R03071, EC 1.9.6.1). Catalysed by nitrate reductase (cytochrome): napA.
2. Nitrite => Nitric oxide. Nitric oxide + H2O + Ferricytochrome c <=> Nitrite + Ferrocytochrome c + H+ (R00783, EC 1.7.2.1). Catalysed by nitrite reductase (NO-forming): nirK (SM2011_a1250). Alternatively: Nitric oxide + H2O + Oxidized azurin <=> Nitrite + Reduced azurin + H+ (R00785, EC 1.7.2.1). Catalysed by nitrite reductase (NO-forming): nirK.
3. Nitric oxide => Nitrous oxide. 2 Nitric oxide + 2 Ferrocytochrome c + 2 H+ <=> Nitrous oxide + 2 Ferricytochrome c + H2O (R00294, EC 1.7.2.5). Catalysed by nitric oxide reductase subunit C: norC (SM2011_a1276); nitric oxide reductase subunit B: norB (SM2011_a1273).
4. Nitrous oxide => Nitrogen. Nitrogen + 2 Ferricytochrome c + H2O <=> Nitrous oxide + 2 Ferrocytochrome c + 2 H+ (R02804, EC 1.7.2.4). Catalysed by nitrous-oxide reductase: nosZ (SM2011_a1182).

Further reactions
* Nitrogen => Ammonia. 16 ATP + Nitrogen + 8 Reduced ferredoxin + 8 H+ + 16 H2O <=> 16 Orthophosphate + 16 ADP + 8 Oxidized ferredoxin + 2 Ammonia + Hydrogen (R05185, EC 1.18.6.1). Catalysed by nitrogenase molybdenum-iron protein alpha chain: nifD (SM2011_a0827); nitrogenase iron protein NifH: nifH (SM2011_a0825); nitrogenase molybdenum-iron protein beta chain: nifK (SM2011_a0829).
* Nitrite => Ammonia. Ammonia + 3 NAD+ + 2 H2O <=> Nitrite + 3 NADH + 3 H+ (R00787, EC 1.7.1.4). Catalysed by nitrite reductase [NAD(P)H] small subunit: nirD (SM2011_b20985); nitrite reductase [NAD(P)H] large subunit: nirB (SM2011_b20984).

The pathway described above: Nitrogen cycle - Sinorhizobium meliloti 2011
KEGG pathway smel01310
Class: Pathway map

Modules complete in this genome
* Denitrification, nitrate => nitrogen (M00529)
* Assimilatory nitrate reduction, nitrate => ammonia (M00531)
* Nitrogen fixation, nitrogen => ammonia (M00175)
